One subsystem of Shewanella_halifaxensis_HAW-EB4_SEED_model (yw595/SEED), a genome-scale metabolic model of Shewanella halifaxensis: 3 reactions and 10 genes.

1. Glycerol:NAD+ oxidoreductase, EC 1.1.1.2
   NAD + Glycerol <-> NADH + H+ + D-Glyceraldehyde  (cytosol)
   Genes: (peg.1873) or (peg.2233) or (peg.3837) or (peg.4000) or (peg.83)

2. D-Glyceraldehyde:NAD+ oxidoreductase, EC 1.2.1.3
   H2O + NAD + D-Glyceraldehyde <-> NADH + 2 H+ + Glycerate  (cytosol)
   Genes: (peg.2075) or (peg.328) or (peg.3399) or (peg.3838)

3. ATP:(R)-glycerate 3-phosphotransferase, EC 2.7.1.31
   ATP + Glycerate <-> ADP + 3-Phosphoglycerate  (cytosol)
   Genes: peg.2777

Subsystem: Glycerolipid and Glycerophospholipid Metabolism in Bacteria